A KEGG organism pathway
Organism: Acidovorax sp. JMULE5 (Prokaryotes > Bacteria > Betaproteobacteria > Acidovorax)
Genes are placed on KEGG's reference pathway by orthology. The organism may not use every step.
Only part of this genome's gene assignments is listed here.

Reactions
  UDP-N-acetylmuramoyl-L-alanyl-gamma-D-glutamyl-L-lysine + D-Alanyl-D-alanine => UDPMurNAc(oyl-L-Ala-D-gamma-Glu-L-Lys-D-Ala-D-Ala). ATP + UDP-N-acetylmuramoyl-L-alanyl-gamma-D-glutamyl-L-lysine + D-Alanyl-D-alanine <=> ADP + Orthophosphate + UDPMurNAc(oyl-L-Ala-D-gamma-Glu-L-Lys-D-Ala-D-Ala) (R04573, EC 6.3.2.10). Catalysed by UDP-N-acetylmuramoyl-tripeptide--D-alanyl-D-alanine ligase: murF (EXV95_21145).
  MurAc(oyl-L-Ala-D-gamma-Glu-L-Lys-D-Ala-D-Ala)-diphospho-undecaprenol => Undecaprenyl-diphospho-N-acetylmuramoyl-(N-acetylglucosamine)-L-alanyl-gamma-D-glutamyl-L-lysyl-D-alanyl-D-alanine. MurAc(oyl-L-Ala-D-gamma-Glu-L-Lys-D-Ala-D-Ala)-diphospho-undecaprenol + UDP-N-acetyl-alpha-D-glucosamine <=> Undecaprenyl-diphospho-N-acetylmuramoyl-(N-acetylglucosamine)-L-alanyl-gamma-D-glutamyl-L-lysyl-D-alanyl-D-alanine + UDP (R05662, EC 2.4.1.227). Catalysed by UDP-N-acetylglucosamine--N-acetylmuramyl-(pentapeptide) pyrophosphoryl-undecaprenol N-acetylglucosamine transferase: murG (EXV95_21165).
  UDP-N-acetylmuramoyl-L-alanyl-gamma-D-glutamyl-meso-2,6-diaminopimelate + D-Alanyl-D-alanine => UDP-N-acetylmuramoyl-L-alanyl-D-glutamyl-6-carboxy-L-lysyl-D-alanyl-D-alanine. ATP + UDP-N-acetylmuramoyl-L-alanyl-gamma-D-glutamyl-meso-2,6-diaminopimelate + D-Alanyl-D-alanine <=> ADP + Orthophosphate + UDP-N-acetylmuramoyl-L-alanyl-D-glutamyl-6-carboxy-L-lysyl-D-alanyl-D-alanine (R04617, EC 6.3.2.10). Catalysed by UDP-N-acetylmuramoyl-tripeptide--D-alanyl-D-alanine ligase: murF.
  Undecaprenyl-diphospho-N-acetylmuramoyl-L-alanyl-D-glutamyl-meso-2,6-diaminopimeloyl-D-alanyl-D-alanine => Undecaprenyl-diphospho-N-acetylmuramoyl-(N-acetylglucosamine)-L-alanyl-D-glutamyl-meso-2,6-diaminopimeloyl-D-alanyl-D-alanine. Undecaprenyl-diphospho-N-acetylmuramoyl-L-alanyl-D-glutamyl-meso-2,6-diaminopimeloyl-D-alanyl-D-alanine + UDP-N-acetyl-alpha-D-glucosamine <=> Undecaprenyl-diphospho-N-acetylmuramoyl-(N-acetylglucosamine)-L-alanyl-D-glutamyl-meso-2,6-diaminopimeloyl-D-alanyl-D-alanine + UDP (R05032, EC 2.4.1.227). Catalysed by UDP-N-acetylglucosamine--N-acetylmuramyl-(pentapeptide) pyrophosphoryl-undecaprenol N-acetylglucosamine transferase: murG.
  trans,trans-Farnesyl diphosphate => di-trans,poly-cis-Undecaprenyl diphosphate. trans,trans-Farnesyl diphosphate + 8 Isopentenyl diphosphate <=> di-trans,poly-cis-Undecaprenyl diphosphate + 8 Diphosphate (R06447, EC 2.5.1.31). Catalysed by undecaprenyl diphosphate synthase: uppS (EXV95_07795).

Other genes on the map
  ftsW (EXV95_21160): peptidoglycan glycosyltransferase [K03588; EC 2.4.99.28]
  pbpC (EXV95_09875): penicillin-binding protein 1C [K05367; EC 2.4.99.28]
  mrdA (EXV95_18145): penicillin-binding protein 2 [K05515; EC 3.4.16.4]
  rodA (EXV95_11975): peptidoglycan glycosyltransferase [K05837; EC 2.4.99.28]

This pathway is Peptidoglycan biosynthesis - Acidovorax sp. JMULE5.
KEGG pathway aciv00550
Class: Metabolism > Glycan biosynthesis and metabolism

Peptidoglycan is a macromolecule made of long aminosugar strands cross-linked by short peptides. It forms the cell wall in bacteria surrounding the cytoplasmic membrane. The glycan strands are typically comprised of repeating N-acetylglucosamine (GlcNAc) and N-acetylmuramic acid (MurNAc) disaccharides. Each MurNAc is linked to a peptide of three to five amino acid residues. Disaccharide subunits are first assembled on the cytoplasmic side of the bacterial membrane on a polyisoprenoid anchor (lipid I and II). Polymerization of disaccharide subunits by transglycosylases and cross-linking of glycan strands by transpeptidases occur on the other side of the membrane. Bacterial cell wall biosynthesis inhibitors form a major class of antibiotics.
